Glutamate metabolism in an organism or community that the file does not name
Subsystem of 1432_or_mb1_mdr_rdr_dp_mb2_lib_bz_fix (JorgeAEP/JorgeEspejel_MasterThesis), a genome-scale metabolic model of an organism or community that the file does not name. It holds 7 reactions and 14 genes.
The model file names no subsystems; reactions are grouped by the subsystem or pathway that their identifiers have in BiGG, VMH, KEGG or MetaCyc, so a group may be only a fragment of its pathway.

1. UDP N acetylglucosamine diphosphorylase (UDPACGLP), EC 2.7.7.23
   N-Acetyl-D-glucosamine 1-phosphate + H+ + UTP <=> Diphosphate + UDP-N-acetyl-D-galactosamine  (cytosol)
   Genes: KOCFGI_01350

2. Glutamine synthetase (GLNS), EC 6.3.1.2
   ATP + L-Glutamate + Ammonium => ADP + L-Glutamine + H+ + Phosphate  (cytosol)
   Genes: KOCFGI_00524 or KOCFGI_01309 or KOCFGI_01862 or KOCFGI_04094 or KOCFGI_05995

3. Glutaminase (GLUN), EC 1.4.1.13, 1.4.7.1, 3.5.1.2, 3.5.1.38, 4.3.3.6, 6.3.4.2, 6.3.5.2, 6.3.5.4, 6.3.5.5
   L-Glutamine + H2O => L-Glutamate + Ammonium  (cytosol)
   Genes: KOCFGI_01075 or KOCFGI_03531

4. Glutamate dehydrogenase  NAD (GLUDxi), EC 1.4.1.2, 1.4.1.3, 1.4.1.4
   L-Glutamate + H2O + Nicotinamide adenine dinucleotide <=> 2-Oxoglutarate + H+ + Nicotinamide adenine dinucleotide - reduced + Ammonium  (cytosol)
   Genes: KOCFGI_03174 or KOCFGI_03175

5. Glutamate dehydrogenase (NADP) (GLUDy), EC 1.4.1.13, 1.4.1.3, 1.4.1.4
   L-Glutamate + H2O + Nicotinamide adenine dinucleotide phosphate <=> 2-Oxoglutarate + H+ + Nicotinamide adenine dinucleotide phosphate - reduced + Ammonium  (cytosol)
   Genes: KOCFGI_05898

6. Glutamate synthase  NADH2 (GLUSx), EC 1.4.1.14
   2-Oxoglutarate + L-Glutamine + H+ + Nicotinamide adenine dinucleotide - reduced => 2 L-Glutamate + Nicotinamide adenine dinucleotide  (cytosol)
   Genes: KOCFGI_02418 and KOCFGI_02419

7. Glutamate synthase (NADPH) (GLUSy), EC 1.4.1.13
   2-Oxoglutarate + L-Glutamine + H+ + Nicotinamide adenine dinucleotide phosphate - reduced => 2 L-Glutamate + Nicotinamide adenine dinucleotide phosphate  (cytosol)
   Genes: KOCFGI_02419 or KOCFGI_05898 or (KOCFGI_02418 and KOCFGI_02419) or (KOCFGI_04948 and KOCFGI_05898)

Genes: KOCFGI_00524, KOCFGI_01309, KOCFGI_01862, KOCFGI_04094, KOCFGI_05995, KOCFGI_03174, KOCFGI_03175, KOCFGI_05898, KOCFGI_01075, KOCFGI_03531, KOCFGI_02418, KOCFGI_02419, KOCFGI_04948, KOCFGI_01350